Tepidimicrobiaceae_MAG_08_testmultiplegenomes (TheMEMOLab/SalmonMicrobialGenomeAtlas_SMGA): D-Glutamine and D-glutamate metabolism
Organism: an organism or community that the file does not name
3 reactions and 3 genes.
The model file names no subsystems; reactions are grouped by the subsystem or pathway that their identifiers have in BiGG, VMH, KEGG or MetaCyc, so a group may be only a fragment of its pathway.

1. glutamate racemase, EC 5.1.1.3
   L-Glutamate <-> D-Glutamate  (cytosol)
   Genes: Tepidimicrobiaceae_MAG_08__testmultiplegenomes.RAST.CDS.1667

2. UDP N acetylmuramoyl L alanine D glutamate ligaseADP forming, EC 6.3.2.9
   ATP + D-Glutamate + UDP-N-acetylmuramoyl-L-alanine -> H+ + ADP + Phosphate + UDP-N-acetylmuramoyl-L-alanyl-D-glutamate  (cytosol)
   Genes: Tepidimicrobiaceae_MAG_08__testmultiplegenomes.RAST.CDS.922

3. UDP N acetylmuramate L alanine ligase ADP forming, EC 6.3.2.8
   ATP + L-Alanine + UDP-N-acetylmuramate -> H+ + ADP + Phosphate + UDP-N-acetylmuramoyl-L-alanine  (cytosol)
   Genes: Tepidimicrobiaceae_MAG_08__testmultiplegenomes.RAST.CDS.504